One subsystem of EMBL GEMs Faecalitalea cylindroides T2 87, a genome-scale metabolic model of Faecalitalea cylindroides T2 87: 11 reactions.
The model file names no subsystems; reactions are grouped by the subsystem or pathway that their identifiers have in BiGG, VMH, KEGG or MetaCyc, so a group may be only a fragment of its pathway.

reaction | equation | compartment | EC | gene rule | PMID
2 aminoadipate transaminase | L-Glutamate + 2 Oxoadipate <=> 2-Oxoglutarate + L 2 Aminoadipate | cytosol | 2.6.1.39 | - | -
D Lysine2 oxoglutarate aminotransferase | 2-Oxoglutarate + D-Lysine <=> D-Glutamate + 6-Amino-2-oxohexanoate | cytosol | - | - | -
PPD2CSPp spontaneous cyclization reaction | 6-Amino-2-oxohexanoate <=> H2O + Delta1-Piperideine-2-carboxylate | cytosol | - | - | -
L PipecolateNADP 2 oxidoreductase | H+ + NADPH + Delta1-Piperideine-2-carboxylate => NADP+ + L-Pipecolate | cytosol | 1.5.1.21 | - | -
L Pipecolateoxygen 1 6 oxidoreductase | O2 + L-Pipecolate => H+ + Hydrogen peroxide + 2,3,4,5-Tetrahydropyridine-2-carboxylate | cytosol | 1.5.3.7 | - | -
AAPSAS | H+ + H2O + 2,3,4,5-Tetrahydropyridine-2-carboxylate <=> L 2 Aminoadipate 6 semialdehyde | cytosol | 1.2.1.31, 1.4.1.18 | - | -
L-aminoadipate-semialdehyde dehydrogenase (NADH) | H2O + NAD+ + L 2 Aminoadipate 6 semialdehyde => 2 H+ + NADH + L 2 Aminoadipate | cytosol | 1.2.1.31 | - | -
Lysine racemase | L-Lysine <=> D-Lysine | cytosol | 5.1.1.9 | - | -
2 Oxoadipatelipoamde 2 oxidoreductase decarboxylating and acceptor succinylating | H+ + 2 Oxoadipate + Lipoamide => CO2 + S-Glutaryldihydrolipoamide | cytosol | 1.2.4.2 | - | -
Glutaryl CoAdihydrolipoamide S succinyltransferase | CoA + S-Glutaryldihydrolipoamide => Dihydrolipoamide + Glutaryl-CoA | cytosol | 2.3.1.61 | - | -
Glutaryl-CoA dehydrogenase (citosol) | FAD + H+ + Glutaryl-CoA => Crotonoyl-CoA + CO2 + FADH2 | cytosol | 1.3.99.7 | - | -

Subsystem: Lysine metabolism